Cell wall biosynthesis in Streptococcus pneumoniae PNI0002
Subsystem of AGORA2 Streptococcus pneumoniae PNI0002, a genome-scale metabolic model of Streptococcus pneumoniae PNI0002, version 2.01. It holds 52 reactions and 21 genes.

reaction | equation | compartment | EC | gene rule | PMID
CDP-glycerol polyglycerophosphate glycerophosphotransferase | N-Acetyl-beta-D-mannosaminyl-1,4-N-acetyl-D- glucosaminyldiphosphoundecaprenol + 45 CDPglycerol <-> 45 CMP + 45 H+ + Prenol-45n teichoic acid | cytosol | - | - | -
D-alanine-polyphosphoribitol ligase | 45 D-alanine + 45 ATP + Prenol-45n teichoic acid -> 45 AMP + 45 H2O + 45 Diphosphate + Prenol-45n teichoic acid-alanine substituted | cytosol | - | PNI0002_RS06495 and PNI0002_RS06510 and PNI0002_RS06500 and PNI0002_RS06505 | -
Teichoic acid D-alanine substituted export | Peptidoglycan polymer (n-1 subunits) + Prenol-45n teichoic acid-alanine substituted <-> glycerol teichoic acid (n=45), linked, D-ala substituted + Undecaprenyl phosphate | cytosol | - | - | -
UDP-N-acetylglucosamine:undecaprenylphosphate N-acetylglucosamine -1-phosphate transferase | UDP-N-acetyl-alpha-D-glucosamine(2-) + Undecaprenyl phosphate -> UMP + Undecaprenyl diphospho N-acetyl-glucosamine | cytosol | 2.7.8.33 | - | -
Minor teichoic acid synthesis (n=30) | H2O + 30 UDP-N-acetyl-D-galactosamine(2-) + 30 UDPglucose <-> minor teichoic acid (acetylgalactosamine glucose phosphate, n=30) + 30 UDP + 30 UMP | cytosol | - | - | -
phospho-N-acetylmuramoyl-pentapeptide-transferase (gamma-glutamate) | UDP-N-acetylmuramoyl-L-alanyl-gamma-D-glutamyl-L-lysyl-D-alanyl-D-alanine + Undecaprenyl phosphate -> Undecaprenyl-diphospho-N-acetylmuramoyl-L-alanyl-gamma-D-glutamyl-L-lysyl-D-alanyl-D-alanine + UMP | cytosol | 2.7.8.13 | PNI0002_RS10640 | -
UDP-N-acetylglucosamine-N-acetylmuramyl-(pentapeptide)pyrophosphoryl-undecaprenol N-acetylglucosamine transferase | Undecaprenyl-diphospho-N-acetylmuramoyl-L-alanyl-gamma-D-glutamyl-L-lysyl-D-alanyl-D-alanine + UDP-N-acetyl-alpha-D-glucosamine(2-) -> H+ + Undecaprenyl-diphospho-N-acetylmuramoyl-(N-acetylglucosamine)-L-alanyl-gamma-D-glutamyl-L-lysyl-D-alanyl-D-alanine + UDP | cytosol | 2.4.1.227 | PNI0002_RS04035 | -
glutamine synthetase (uaaGgla) | ATP + Ammonium + Undecaprenyl-diphospho-N-acetylmuramoyl-(N-acetylglucosamine)-L-alanyl-gamma-D-glutamyl-L-lysyl-D-alanyl-D-alanine -> ADP + H+ + phosphate + Undecaprenyl-diphospho-N-acetylmuramoyl-(N-acetylglucosamine)-L-alanyl-D-isoglutaminyl-L-lysyl-D-alanyl-D-alanine | cytosol | 6.3.1.2 | PNI0002_RS12120 | -
phospho-N-acetylmuramoyl-pentapeptide-transferase (meso-2,6-diaminopimelate) | Undecaprenyl phosphate + UDP-N-acetylmuramoyl-L-alanyl-D-glutamyl-meso-2,6-diaminopimeloyl-D-alanyl-D-alanine -> Undecaprenyl-diphospho-N-acetylmuramoyl-L-alanyl-D-glutamyl-meso-2,6-diaminopimeloyl-D-alanyl-D-alanine + UMP | cytosol | 2.7.8.13 | PNI0002_RS10640 | -
UDP-N-acetylglucosamine-N-acetylmuramyl-(pentapeptide)pyrophosphoryl-undecaprenol N-acetylglucosamine transferase | UDP-N-acetyl-alpha-D-glucosamine(2-) + Undecaprenyl-diphospho-N-acetylmuramoyl-L-alanyl-D-glutamyl-meso-2,6-diaminopimeloyl-D-alanyl-D-alanine -> H+ + Undecaprenyl-diphospho-N-acetylmuramoyl-(N-acetylglucosamine)-L-ala-D-glu-meso-2,6-diaminopimeloyl-D-ala-D-ala + UDP | cytosol | 2.4.1.227 | PNI0002_RS04035 | -
glutamine synthetase (uaagmda) | ATP + Ammonium + Undecaprenyl-diphospho-N-acetylmuramoyl-(N-acetylglucosamine)-L-ala-D-glu-meso-2,6-diaminopimeloyl-D-ala-D-ala -> ADP + H+ + phosphate + Undecaprenyl-diphospho-N-acetylmuramoyl-(N-acetylglucosamine)-L-alanyl-D-glutaminyl-meso-2,6-diaminopimeloyl-D-alanyl-D-alanine | cytosol | 6.3.1.2 | PNI0002_RS12120 | -
Peptidoglycan subunit synthesis | Peptidoglycan polymer (n-1 subunits) + H+ + Undecaprenyl-diphospho-N-acetylmuramoyl-(N-acetylglucosamine)-L-ala-D-glu-meso-2,6-diaminopimeloyl-D-ala-D-ala -> Peptidoglycan polymer (n subunits) + CO2 + Undecaprenyl diphosphate | cytosol | - | PNI0002_RS06905 or PNI0002_RS06735 or PNI0002_RS11575 | -
undecaprenyl-diphosphatase | H2O + Undecaprenyl diphosphate -> H+ + phosphate + Undecaprenyl phosphate | cytosol | 3.6.1.27 | PNI0002_RS11960 | -
Teichoic acid glucose substituted export | Peptidoglycan polymer (n-1 subunits) + Prenol-45n teichoic acid-glucose substituted <-> glycerol teichoic acid (n=45), linked, glucose substituted + Undecaprenyl phosphate | cytosol | - | - | -
Teichoic acid unsubstituted export | Peptidoglycan polymer (n-1 subunits) + Prenol-45n teichoic acid <-> glycerol teichoic acid (n=45), linked, unsubstituted + Undecaprenyl phosphate | cytosol | - | - | -
Polyglycerol-phosphate alpha-glucosyltransferase | Prenol-45n teichoic acid + 45 UDPglucose <-> 45 H+ + Prenol-45n teichoic acid-glucose substituted + 45 UDP | cytosol | - | - | -
glucosamine-1-phosphate N-acetyltransferase | Acetyl-CoA + D-Glucosamine 1-phosphate -> N-Acetyl-D-glucosamine 1-phosphate + CoA + H+ | cytosol | 2.3.1.157 | 1159087.3.1802_5_4.peg | -
glutamine synthetase (uaaAgld) | ATP + Ammonium + Undecaprenyl-diphospho-N-acetylmuramoyl-(N-acetylglucosamine)-L-alanyl-D-glutamyl-L-lysyl-D-alanyl-D-alanine -> ADP + H+ + phosphate + Undecaprenyl-diphospho-N-acetylmuramoyl-(N-acetylglucosamine)-L-alanyl-D-glutaminyl-L-lysyl-D-alanyl-D-alanine | cytosol | 6.3.1.2 | PNI0002_RS12120 | -
Hexadecanoyl(palmitoyl)-glycerol-3-phosphate O-acyltransferase | Glycerol 3-phosphate + fa6coa,Iso-C16:0 CoA Isohexadecanoyl-CoA <-> 1-hexadecanoyl-sn-glycerol 3-phosphate + CoA | cytosol | - | PNI0002_RS04755 and PNI0002_RS13175 | -
isoheptadecanoyl-UDP-glucosyltransferase (monoglucosyl) | 1,2-Diisoheptadecanoyl-sn-glycerol + UDPglucose <-> H+ + Monoglucosyl-1,2 diisoheptadecanoylglycerol + UDP | cytosol | - | - | -
isoheptadecanoyl-UDP-glucosyltransferase (diglucosyl) | Monoglucosyl-1,2 diisoheptadecanoylglycerol + UDPglucose <-> Diglucosyl-1,2 diisoheptadecanoylglycerol + H+ + UDP | cytosol | - | - | -
isoheptadecanoyl-lipoteichoic acid synthesis (n=24), linked, unsubstituted | 24 CDPglycerol + Diglucosyl-1,2 diisoheptadecanoylglycerol <-> 24 CMP + 24 H+ + Isoheptadecanoyllipoteichoic acid (n=24), linked, unsubstituted | cytosol | 2.7.8.12 | - | -
Isoheptadecanoyl-lipoteichoic acid synthesis n=24 linked glucose substituted | Isoheptadecanoyllipoteichoic acid (n=24), linked, unsubstituted + 24 UDPglucose <-> 24 H+ + Isoheptadecanoyllipoteichoic acid (n=24), linked, glucose substituted + 24 UDP | cytosol | - | - | -
Isoheptadecanoyl-lipoteichoic acid synthesis n=24 unlinked D-alanine substituted | 24 D-alanine + 24 ATP + Isoheptadecanoyllipoteichoic acid (n=24), linked, unsubstituted -> 24 AMP + 24 H2O + Isoheptadecanoyllipoteichoic acid (n=24), linked, D-alanine substituted + 24 Diphosphate | cytosol | - | PNI0002_RS06495 | -
isoheptadecanoyl-lipoteichoic acid synthesis (n=24), linked, N-acetylglucosamine substituted | Isoheptadecanoyllipoteichoic acid (n=24), linked, unsubstituted + 24 UDP-N-acetyl-alpha-D-glucosamine(2-) <-> 24 H+ + Isoheptadecanoyllipoteichoic acid (n=24), linked, N-acetyl-D-glucosamine + 24 UDP | cytosol | 2.7.8.- | - | -
phosphoglucosamine mutase | D-Glucosamine 1-phosphate <-> D-Glucosamine 6-phosphate | cytosol | 5.4.2.10 | 1159087.3.597_3.peg | -
Stearoyl-glycerol-3-phosphate O-acyltransferase | Glycerol 3-phosphate + Stearoyl-CoA (n-C18:0CoA) -> 1-octadecanoyl-sn-glycerol 3-phosphate + CoA | cytosol | - | PNI0002_RS13175 and PNI0002_RS04755 | -
Stearoyl-UDP-glucosyltransferase monoglucosyl | 1,2-Diacyl-sn-glycerol (dioctadecanoyl, n-C18:0) + UDPglucose -> H+ + Monoglucosyl-1,2 distearoylglycerol + UDP | cytosol | - | - | -
Stearoyl-UDP-glucosyltransferase diglucosyl | Monoglucosyl-1,2 distearoylglycerol + UDPglucose -> Diglucosyl-1,2 distearoylglycerol + H+ + UDP | cytosol | - | - | -
stearoyl-lipoteichoic acid synthesis (n=24), linked, unsubstituted | 24 CDPglycerol + Diglucosyl-1,2 distearoylglycerol <-> 24 CMP + 24 H+ + Stearoyllipoteichoic acid (n=24), linked, unsubstituted | cytosol | 2.7.8.12 | - | -
Stearoyl-lipoteichoic acsd synthesis n=24 linked glucose substituted | Stearoyllipoteichoic acid (n=24), linked, unsubstituted + 24 UDPglucose <-> 24 H+ + Stearoyllipoteichoic acid (n=24), linked, glucose substituted + 24 UDP | cytosol | - | - | -
Stearoyl-lipoteichoic acid synthesis n=24 unlinked D-alanine substituted | 24 D-alanine + 24 ATP + Stearoyllipoteichoic acid (n=24), linked, unsubstituted -> 24 AMP + 24 H2O + 24 Diphosphate + Stearoyllipoteichoic acid (n=24), linked, D-alanine substituted | cytosol | - | PNI0002_RS06495 | -
stearoyl-lipoteichoic acid synthesis (n=24), linked, N-acetylglucosamine substituted | Stearoyllipoteichoic acid (n=24), linked, unsubstituted + 24 UDP-N-acetyl-alpha-D-glucosamine(2-) <-> 24 H+ + Stearoyllipoteichoic acid (n=24), linked, N-acetyl-D-glucosamine + 24 UDP | cytosol | 2.7.8.- | - | -
Tetradecanoyl-CoA(myristoyl)-glycerol-3-phosphate O-acyltransferase | Glycerol 3-phosphate + Tetradecanoyl-CoA (n-C14:0CoA) <-> 1-tetradecanoyl-sn-glycerol 3-phosphate + CoA | cytosol | - | PNI0002_RS13175 and PNI0002_RS04755 | -
DTDP-4-Dehydrorhamnose 3, 5-Epimerase | dTDP-4-dehydro-6-deoxy-alpha-D-glucose(2-) -> dTDP-4-dehydro-6-deoxy-L-mannose(2-) | cytosol | 5.1.3.13 | PNI0002_RS11540 | -
anteisoheptadecanoyl-lipoteichoic acid synthesis (n=24), linked, unsubstituted | 24 CDPglycerol + Diglucosyl-1,2 dianteisoheptadecanoylglycerol <-> Anteisoheptadecanoyllipoteichoic acid (n=24), linked, unsubstituted + 24 CMP + 24 H+ | cytosol | 2.7.8.12 | - | -
Anteisoheptadecanoyl-lipoteichoic acid synthesis n=24 linked glucose substituted | Anteisoheptadecanoyllipoteichoic acid (n=24), linked, unsubstituted + 24 UDPglucose <-> Anteisoheptadecanoyllipoteichoic acid (n=24), linked, glucose substituted + 24 H+ + 24 UDP | cytosol | - | - | -
Anteisoheptadecanoyl-lipoteichoic acid synthesis n=24 unlinked D-alanine substituted | Anteisoheptadecanoyllipoteichoic acid (n=24), linked, unsubstituted + 24 D-alanine + 24 ATP -> Anteisoheptadecanoyllipoteichoic acid (n=24), linked, D-alanine substituted + 24 AMP + 24 H2O + 24 Diphosphate | cytosol | - | PNI0002_RS06495 | -
anteisoheptadecanoyl-lipoteichoic acid synthesis (n=24), linked, N-acetylglucosamine substituted | Anteisoheptadecanoyllipoteichoic acid (n=24), linked, unsubstituted + 24 UDP-N-acetyl-alpha-D-glucosamine(2-) <-> Anteisoheptadecanoyllipoteichoic acid (n=24), linked, N-acetyl-D-glucosamine + 24 H+ + 24 UDP | cytosol | 2.7.8.- | - | -
Myristoyl-lipoteichoic acid synthesis n=24 unlinked D-alanine substituted | 24 D-alanine + 24 ATP + Myristoyllipoteichoic acid (n=24), linked, unsubstituted -> 24 AMP + 24 H2O + Myristoyllipoteichoic acid (n=24), linked, D-alanine substituted + 24 Diphosphate | cytosol | - | PNI0002_RS06495 | -
Palmitoyl-lipoteichoic acid synthesis n=24 unlinked D-alanine substituted | 24 D-alanine + 24 ATP + Palmitoyllipoteichoic acid (n=24), linked, unsubstituted -> 24 AMP + 24 H2O + Palmitoyllipoteichoic acid (n=24), linked, D-alanine substituted + 24 Diphosphate | cytosol | - | PNI0002_RS06495 | -
Anteisopentadecanoyl-lipoteichoic acid synthesis n=24 unlinked D-alanine substituted | Anteisopentadecanoyllipoteichoic acid (n=24), linked, unsubstituted + 24 D-alanine + 24 ATP -> Anteisopentadecanoyllipoteichoic acid (n=24), linked, D-alanine substituted + 24 AMP + 24 H2O + 24 Diphosphate | cytosol | - | PNI0002_RS06495 | -
Isotetradecanoyl-lipoteichoic acid synthesis n=24 unlinked D-alanine substituted | 24 D-alanine + 24 ATP + Isotetradecanoyllipoteichoic acid (n=24), linked, unsubstituted -> 24 AMP + 24 H2O + Isotetradecanoyllipoteichoic acid (n=24), linked, D-alanine substituted + 24 Diphosphate | cytosol | - | PNI0002_RS06495 | -
Isopentadecanoyl-lipoteichoic acid synthesis n=24 unlinked D-alanine substituted | 24 D-alanine + 24 ATP + Isopentadecanoyllipoteichoic acid (n=24), linked, unsubstituted -> 24 AMP + 24 H2O + Isopentadecanoyllipoteichoic acid (n=24), linked, D-alanine substituted + 24 Diphosphate | cytosol | - | PNI0002_RS06495 | -
Isohexadecanoyl-lipoteichoic acid synthesis n=24 unlinked D-alanine substituted | 24 D-alanine + 24 ATP + Isohexadecanoyllipoteichoic acid (n=24), linked, unsubstituted -> 24 AMP + 24 H2O + Isohexadecanoyllipoteichoic acid (n=24), linked, D-alanine substituted + 24 Diphosphate | cytosol | - | PNI0002_RS06495 | -
UDP-N-acetylenolpyruvoylglucosamine reductase | H+ + NADPH + UDP-N-acetyl-3-O-(1-carboxyvinyl)-D-glucosamine -> NADP+ + UDP-N-acetylmuramate | cytosol | 1.1.1.158 | PNI0002_RS05215 | -
UDP-N-acetylmuramoyl-L-alanine synthetase | L-alanine + ATP + UDP-N-acetylmuramate -> ADP + H+ + phosphate + UDP-N-acetylmuramoyl-L-alanine | cytosol | 6.3.2.8 | PNI0002_RS06245 | -
UDP-N-acetylmuramoyl-L-alanyl-D-glutamate synthetase | ATP + D-Glutamate + UDP-N-acetylmuramoyl-L-alanine -> ADP + H+ + phosphate + UDP-N-acetylmuramoyl-L-alanyl-D-glutamate | cytosol | 6.3.2.9 | PNI0002_RS04030 | -
UDP-N-acetylmuramoyl-L-alanyl-D-glutamyl-meso-2,6-diaminopimelate synthetase | meso-2,6-Diaminoheptanedioate + ATP + UDP-N-acetylmuramoyl-L-alanyl-D-glutamate -> ADP + H+ + phosphate + UDP-N-acetylmuramoyl-L-alanyl-D-gamma-glutamyl-meso-2,6-diaminopimelate | cytosol | 6.3.2.13 | - | -
UDP-N-acetylmuramoyl-L-alanyl-D-glutamyl-meso-2,6-diaminopimeloyl-D-alanyl-D-alanine synthetase | D-Alanyl-D-alanine + ATP + UDP-N-acetylmuramoyl-L-alanyl-D-gamma-glutamyl-meso-2,6-diaminopimelate -> ADP + H+ + phosphate + UDP-N-acetylmuramoyl-L-alanyl-D-glutamyl-meso-2,6-diaminopimeloyl-D-alanyl-D-alanine | cytosol | 6.3.2.15 | - | -
Undecaprenyl diphosphate synthase | Farnesyl diphosphate + 8 Isopentenyl diphosphate -> 8 Diphosphate + Undecaprenyl diphosphate | cytosol | 2.5.1.31 | PNI0002_RS10305 | -
URFGTT | 2-Octaprenyl-6-methoxy-1,4-benzoquinone + S-Adenosyl-L-methionine -> 2-Octaprenyl-3-methyl-6-methoxy-1,4-benzoquinone + S-Adenosyl-L-homocysteine + H+ | cytosol | 2.1.1.- | 1159087.3.579_13.peg | -